A KEGG organism pathway
Organism: Rhinolophus ferrumequinum (greater horseshoe bat) (Eukaryotes > Animals > Mammals > Chiroptera)
Projected from a reference pathway through KEGG orthologs, so not all of it need apply to this organism.

## Reaction sequence 1
(1) ADP => dADP. dADP + Thioredoxin disulfide + H2O <=> Thioredoxin + ADP (R02017, EC 1.17.4.1). Catalysed by ribonucleoside-diphosphate reductase subunit M1: RRM1 (117030370); ribonucleoside-diphosphate reductase subunit M2: 117023873, RRM2 (117033433), RRM2B (117034066).
(2) dADP <=> dATP. ATP + dADP <=> ADP + dATP (R01137, EC 2.7.4.6). Catalysed by nucleoside-diphosphate kinase: 117013767, 117013768, NME7 (117015116), NME3 (117019530), NME4 (117019550), NME6 (117036879); adenylate/nucleoside-diphosphate kinase: AK9 (117015362).
(3) New starting compound: GDP => dGDP. dGDP + Thioredoxin disulfide + H2O <=> GDP + Thioredoxin (R02019, EC 1.17.4.1). Catalysed by ribonucleoside-diphosphate reductase subunit M1: RRM1; ribonucleoside-diphosphate reductase subunit M2: 117023873, RRM2, RRM2B.
(4) dGDP <=> dGTP. ATP + dGDP <=> ADP + dGTP (R01857, EC 2.7.4.6). Catalysed by nucleoside-diphosphate kinase: 117013767, 117013768, NME7, NME3, NME4, NME6; adenylate/nucleoside-diphosphate kinase: AK9.
(5) New starting compound: CDP => dCDP. dCDP + Thioredoxin disulfide + H2O <=> Thioredoxin + CDP (R02024, EC 1.17.4.1). Catalysed by ribonucleoside-diphosphate reductase subunit M1: RRM1; ribonucleoside-diphosphate reductase subunit M2: 117023873, RRM2, RRM2B.
(6) dCDP <=> dCTP. ATP + dCDP <=> ADP + dCTP (R02326, EC 2.7.4.6). Catalysed by nucleoside-diphosphate kinase: 117013767, 117013768, NME7, NME3, NME4, NME6; adenylate/nucleoside-diphosphate kinase: AK9.
(7) New starting compound: UDP <=> dUDP. dUDP + Thioredoxin disulfide + H2O <=> Thioredoxin + UDP (R02018, EC 1.17.4.1). Catalysed by ribonucleoside-diphosphate reductase subunit M1: RRM1; ribonucleoside-diphosphate reductase subunit M2: 117023873, RRM2, RRM2B.
(8) dUDP <=> dUTP. ATP + dUDP <=> ADP + dUTP (R02331, EC 2.7.4.6). Catalysed by nucleoside-diphosphate kinase: 117013767, 117013768, NME7, NME3, NME4, NME6; adenylate/nucleoside-diphosphate kinase: AK9.

## Reaction sequence 2
(1) AMP => IMP. AMP + H2O <=> IMP + Ammonia (R00181, EC 3.5.4.6). Catalysed by AMP deaminase: AMPD1 (117014264), AMPD2 (117014647), AMPD3 (117030104).
(2) IMP => Inosine. IMP + H2O <=> Inosine + Orthophosphate (R01126, EC 3.1.3.5). Catalysed by 5'-nucleotidase: NT5M (117013539), NT5C (117013917), NT5C1A (117027469), NT5C1B (117033240), NT5C2 (117035841); 5'-nucleotidase: NT5E (117019391).
(3) From the substrate of step 1: AMP => Adenosine. AMP + H2O <=> Adenosine + Orthophosphate (R00183, EC 3.1.3.5). Catalysed by 5'-nucleotidase: NT5M, NT5C, NT5C1A, NT5C1B, NT5C2; 5'-nucleotidase: NT5E.
(4) Adenosine => Inosine. Adenosine + H2O <=> Inosine + Ammonia (R01560, EC 3.5.4.4). Catalysed by adenosine deaminase: ADA (117016090); purine-nucleoside/S-methyl-5'-thioadenosine phosphorylase / adenosine deaminase: LACC1 (117021543); adenosine deaminase CECR1: ADA2 (117029101).
(5) Inosine <=> Hypoxanthine. Inosine + Orthophosphate <=> Hypoxanthine + alpha-D-Ribose 1-phosphate (R01863, EC 2.4.2.1). Catalysed by purine-nucleoside phosphorylase: 117023342, PNP (117023343); purine-nucleoside/S-methyl-5'-thioadenosine phosphorylase / adenosine deaminase: LACC1.
(6) Hypoxanthine => Xanthine. Hypoxanthine + NAD+ + H2O <=> Xanthine + NADH + H+ (R01768, EC 1.17.1.4). Catalysed by xanthine dehydrogenase/oxidase: 117033444, 117033445. Alternatively: Hypoxanthine + Oxygen + H2O <=> Xanthine + Hydrogen peroxide (R01769, EC 1.17.3.2). Catalysed by xanthine dehydrogenase/oxidase: 117033444, 117033445.
(7) Xanthine => Urate. Xanthine + NAD+ + H2O <=> Urate + NADH + H+ (R02103, EC 1.17.1.4). Catalysed by xanthine dehydrogenase/oxidase: 117033444, 117033445. Alternatively: Xanthine + H2O + Oxygen <=> Urate + Hydrogen peroxide (R02107, EC 1.17.3.2). Catalysed by xanthine dehydrogenase/oxidase: 117033444, 117033445.

## Reaction sequence 3
(1) UDP <=> dUDP. Reaction R02018 (RRM1, 117023873, RRM2, RRM2B), as in step 7 of reaction sequence 1.
(2) dUDP <=> dUTP. Reaction R02331 (117013767, 117013768, NME7, NME3, NME4, NME6, AK9), as in step 8 of reaction sequence 1.
(3) dUTP => dUMP. dUTP + H2O <=> dUMP + Diphosphate (R02100, EC 3.6.1.23). Catalysed by dUTP diphosphatase: 117012297, DUT (117024227).
(4) dUMP => dTMP. dUMP + 5,10-Methylenetetrahydrofolate <=> Dihydrofolate + dTMP (R02101, EC 2.1.1.45). Catalysed by thymidylate synthase: TYMS (117038645).
(5) dTMP => dTDP. ATP + dTMP <=> ADP + dTDP (R02094, EC 2.7.4.9). Catalysed by dTMP kinase: DTYMK (117026200).
(6) dTDP <=> dTTP. ATP + dTDP <=> ADP + dTTP (R02093, EC 2.7.4.6). Catalysed by nucleoside-diphosphate kinase: 117013767, 117013768, NME7, NME3, NME4, NME6; adenylate/nucleoside-diphosphate kinase: AK9.

## Reaction sequence 4
(1) IMP => N6-(1,2-Dicarboxyethyl)-AMP. GTP + IMP + L-Aspartate <=> GDP + Orthophosphate + N6-(1,2-Dicarboxyethyl)-AMP (R01135, EC 6.3.4.4). Catalysed by adenylosuccinate synthase: ADSS2 (117018576), ADSS1 (117023440).
(2) N6-(1,2-Dicarboxyethyl)-AMP => AMP. N6-(1,2-Dicarboxyethyl)-AMP <=> Fumarate + AMP (R01083, EC 4.3.2.2). Catalysed by adenylosuccinate lyase: ADSL (117029299).
(3) AMP <=> ADP. ATP + AMP <=> 2 ADP (R00127, EC 2.7.4.3). Catalysed by adenylate kinase: AK7 (117024239), AK2 (117026918), AK4 (117027180), AK5 (117027632), AK8 (117032121), AK1 (117032354), 117037622; adenylate kinase: AK6 (117024690); adenylate/nucleoside-diphosphate kinase: AK9. Alternatively: Nucleoside triphosphate + AMP <=> NDP + ADP (R00333, EC 2.7.4.10). Catalysed by nucleoside-triphosphate--adenylate kinase: AK3 (117031650).
(4) ADP <=> ATP. ATP + NDP <=> ADP + Nucleoside triphosphate (R00331, EC 2.7.4.6). Catalysed by nucleoside-diphosphate kinase: 117013767, 117013768, NME7, NME3, NME4, NME6; adenylate/nucleoside-diphosphate kinase: AK9.

## Reaction sequence 5
(1) IMP => Xanthosine 5'-phosphate. IMP + NAD+ + H2O <=> Xanthosine 5'-phosphate + NADH + H+ (R01130, EC 1.1.1.205). Catalysed by IMP dehydrogenase: IMPDH1 (117018189), IMPDH2 (117036822).
(2) Xanthosine 5'-phosphate => GMP. ATP + Xanthosine 5'-phosphate + Ammonia <=> AMP + Diphosphate + GMP (R01230, EC 6.3.5.2). Catalysed by GMP synthase (glutamine-hydrolysing): GMPS (117036891). Alternatively: ATP + Xanthosine 5'-phosphate + L-Glutamine + H2O <=> AMP + Diphosphate + GMP + L-Glutamate (R01231, EC 6.3.5.2). Catalysed by GMP synthase (glutamine-hydrolysing): GMPS.
(3) GMP <=> GDP. ATP + GMP <=> ADP + GDP (R00332, EC 2.7.4.8). Catalysed by guanylate kinase: GUK1 (117016502).
(4) GDP <=> GTP. ATP + GDP <=> ADP + GTP (R00330, EC 2.7.4.6). Catalysed by nucleoside-diphosphate kinase: 117013767, 117013768, NME7, NME3, NME4, NME6; adenylate/nucleoside-diphosphate kinase: AK9.

## Reaction sequence 6
(1) UMP <=> UDP. ATP + UMP <=> ADP + UDP (R00158, EC 2.7.4.14). Catalysed by UMP-CMP kinase: CMPK1 (117026923); UMP-CMP kinase 2, mitochondrial: CMPK2 (117033177).
(2) UDP <=> UTP. ATP + UDP <=> ADP + UTP (R00156, EC 2.7.4.6). Catalysed by nucleoside-diphosphate kinase: 117013767, 117013768, NME7, NME3, NME4, NME6; adenylate/nucleoside-diphosphate kinase: AK9.
(3) UTP => CTP. ATP + UTP + Ammonia <=> ADP + Orthophosphate + CTP (R00571, EC 6.3.4.2). Catalysed by CTP synthase: CTPS2 (117022541), CTPS1 (117027364). Alternatively: ATP + UTP + L-Glutamine + H2O <=> ADP + Orthophosphate + CTP + L-Glutamate (R00573, EC 6.3.4.2). Catalysed by CTP synthase: CTPS2, CTPS1.
(4) CTP <=> CDP. ATP + CDP <=> ADP + CTP (R00570, EC 2.7.4.6). Catalysed by nucleoside-diphosphate kinase: 117013767, 117013768, NME7, NME3, NME4, NME6; adenylate/nucleoside-diphosphate kinase: AK9.

## Reaction sequence 7
(1) GMP => Guanosine. GMP + H2O <=> Guanosine + Orthophosphate (R01227, EC 3.1.3.5). Catalysed by 5'-nucleotidase: NT5M, NT5C, NT5C1A, NT5C1B, NT5C2; 5'-nucleotidase: NT5E.
(2) Guanosine <=> Guanine. Guanosine + Orthophosphate <=> Guanine + alpha-D-Ribose 1-phosphate (R02147, EC 2.4.2.1). Catalysed by purine-nucleoside phosphorylase: 117023342, PNP; purine-nucleoside/S-methyl-5'-thioadenosine phosphorylase / adenosine deaminase: LACC1.
(3) Guanine => Xanthine. Guanine + H2O <=> Xanthine + Ammonia (R01676, EC 3.5.4.3). Catalysed by guanine deaminase: GDA (117031916).
(4) Xanthine => Urate. Reaction R02103 (117033444, 117033445), as in step 7 of reaction sequence 2. Alternatively: Reaction R02107 (117033444, 117033445), as in step 7 of reaction sequence 2.

## Further reactions
- ADP => AMP. ADP + H2O <=> AMP + Orthophosphate (R00122, EC 3.6.1.5). Catalysed by apyrase: ENTPD8 (117031929), ENTPD1 (117035962), ENTPD3 (117037302).
- Adenine <=> AMP. AMP + Diphosphate <=> Adenine + 5-Phospho-alpha-D-ribose 1-diphosphate (R00190, EC 2.4.2.7). Catalysed by adenine phosphoribosyltransferase: APRT (117034470).
- Hypoxanthine => IMP. IMP + Diphosphate <=> Hypoxanthine + 5-Phospho-alpha-D-ribose 1-diphosphate (R01132, EC 2.4.2.8). Catalysed by hypoxanthine phosphoribosyltransferase: 117026521, 117026831, HPRT1 (117029468).
- GDP => GMP. GDP + H2O <=> GMP + Orthophosphate (R00328, EC 3.6.1.5, 3.6.1.6). Catalysed by apyrase: ENTPD8, ENTPD1, ENTPD3; ectonucleoside triphosphate diphosphohydrolase 5/6: ENTPD6 (117015815), ENTPD5 (117023799); ectonucleoside triphosphate diphosphohydrolase 4: ENTPD4 (117037794).
- GMP => IMP. IMP + Ammonia + NADP+ <=> GMP + NADPH + H+ (R01134, EC 1.7.1.7). Catalysed by GMP reductase: GMPR2 (117022951), GMPR (117026655).
- Deoxyguanosine => dGMP. ATP + Deoxyguanosine <=> ADP + dGMP (R01967, EC 2.7.1.113). Catalysed by deoxycitidine/deoxyadenosine/deoxyguanosine kinase: DCK (117022625); deoxyguanosine kinase: DGUOK (117032846).
- dGMP => Deoxyguanosine. dGMP + H2O <=> Deoxyguanosine + Orthophosphate (R01968, EC 3.1.3.5, 3.1.3.89). Catalysed by 5'-nucleotidase: NT5M, NT5C, NT5C1A, NT5C1B, NT5C2; 5'-deoxynucleotidase: HDDC2 (117020150); 5'-nucleotidase: NT5E.
- Deoxyguanosine <=> Guanine. Deoxyguanosine + Orthophosphate <=> Guanine + 2-Deoxy-D-ribose 1-phosphate (R01969, EC 2.4.2.1). Catalysed by purine-nucleoside phosphorylase: 117023342, PNP.
- Guanine => GMP. GMP + Diphosphate <=> Guanine + 5-Phospho-alpha-D-ribose 1-diphosphate (R01229, EC 2.4.2.8). Catalysed by hypoxanthine phosphoribosyltransferase: 117026521, 117026831, HPRT1.
- dGMP <=> dGDP. ATP + dGMP <=> ADP + dGDP (R02090, EC 2.7.4.8). Catalysed by guanylate kinase: GUK1.
- CDP => CMP. CDP + H2O <=> CMP + Orthophosphate (R00514, EC 3.6.1.5). Catalysed by apyrase: ENTPD8, ENTPD1, ENTPD3.
- UMP => Uridine. UMP + H2O <=> Uridine + Orthophosphate (R00963, EC 3.1.3.5). Catalysed by 5'-nucleotidase: NT5M, NT5C, NT5C1A, NT5C1B, NT5C2; 5'-nucleotidase: NT5E.
- Uridine => UMP. ATP + Uridine <=> ADP + UMP (R00964, EC 2.7.1.48). Catalysed by uridine kinase: UCK2 (117015107), UCKL1 (117016053), UCK1 (117031876).
- Uridine => UMP. GTP + Uridine <=> GDP + UMP (R00968, EC 2.7.1.48). Catalysed by uridine kinase: UCK2, UCKL1, UCK1.
- Uridine <=> Uracil. Uridine + Orthophosphate <=> Uracil + alpha-D-Ribose 1-phosphate (R01876, EC 2.4.2.3). Catalysed by uridine phosphorylase: UPP1 (117012179), UPP2 (117026020).
- CMP => Cytidine. CMP + H2O <=> Cytidine + Orthophosphate (R00511, EC 3.1.3.5, 3.1.3.91). Catalysed by 5'-nucleotidase: NT5M, NT5C, NT5C1A, NT5C1B, NT5C2; 5'-nucleotidase: NT5E; 7-methylguanosine nucleotidase: NT5C3A (117012273), NT5C3B (117013928).
- Cytidine => CMP. ATP + Cytidine <=> ADP + CMP (R00513, EC 2.7.1.48). Catalysed by uridine kinase: UCK2, UCKL1, UCK1.
- CMP <=> CDP. ATP + CMP <=> ADP + CDP (R00512, EC 2.7.4.14). Catalysed by UMP-CMP kinase: CMPK1; UMP-CMP kinase 2, mitochondrial: CMPK2.
- Cytidine => CMP. GTP + Cytidine <=> GDP + CMP (R00517, EC 2.7.1.48). Catalysed by uridine kinase: UCK2, UCKL1, UCK1.
- Cytidine => Uridine. Cytidine + H2O <=> Uridine + Ammonia (R01878, EC 3.5.4.5). Catalysed by cytidine deaminase: CDA (117027286).
- dCTP => dCMP. dCTP + H2O <=> dCMP + Diphosphate (R01668, EC 3.6.1.12). Catalysed by dCTP diphosphatase: DCTPP1 (117019421).
- dCMP => dUMP. dCMP + H2O <=> dUMP + Ammonia (R01663, EC 3.5.4.12). Catalysed by dCMP deaminase: DCTD (117021771).
- dUMP => dUDP. ATP + dUMP <=> ADP + dUDP (R02098, EC 2.7.4.9). Catalysed by dTMP kinase: DTYMK.
- dUMP => Deoxyuridine. dUMP + H2O <=> Deoxyuridine + Orthophosphate (R02102, EC 3.1.3.5, 3.1.3.89). Catalysed by 5'-nucleotidase: NT5M, NT5C, NT5C1A, NT5C1B, NT5C2; 5'-deoxynucleotidase: HDDC2; 5'-nucleotidase: NT5E.
- Deoxyuridine => dUMP. ATP + Deoxyuridine <=> ADP + dUMP (R02099, EC 2.7.1.21). Catalysed by thymidine kinase: TK1 (117013879), TK2 (117034762).
- dCMP => Deoxycytidine. dCMP + H2O <=> Deoxycytidine + Orthophosphate (R01664, EC 3.1.3.5, 3.1.3.89). Catalysed by 5'-nucleotidase: NT5M, NT5C, NT5C1A, NT5C1B, NT5C2; 5'-deoxynucleotidase: HDDC2; 5'-nucleotidase: NT5E.
- Deoxycytidine => dCMP. ATP + Deoxycytidine <=> ADP + dCMP (R01666, EC 2.7.1.74). Catalysed by deoxycitidine/deoxyadenosine/deoxyguanosine kinase: DCK.
- dCMP <=> dCDP. ATP + dCMP <=> ADP + dCDP (R01665, EC 2.7.4.14). Catalysed by UMP-CMP kinase: CMPK1; UMP-CMP kinase 2, mitochondrial: CMPK2.
- Deoxycytidine => Deoxyuridine. Deoxycytidine + H2O <=> Deoxyuridine + Ammonia (R02485, EC 3.5.4.5). Catalysed by cytidine deaminase: CDA.
- dTMP => Thymidine. dTMP + H2O <=> Thymidine + Orthophosphate (R01569, EC 3.1.3.5, 3.1.3.89). Catalysed by 5'-nucleotidase: NT5M, NT5C, NT5C1A, NT5C1B, NT5C2; 5'-deoxynucleotidase: HDDC2; 5'-nucleotidase: NT5E.
- Thymidine => dTMP. ATP + Thymidine <=> ADP + dTMP (R01567, EC 2.7.1.21). Catalysed by thymidine kinase: TK1, TK2.
- Thymidine <=> Thymine. Thymidine + Orthophosphate <=> Thymine + 2-Deoxy-D-ribose 1-phosphate (R01570, EC 2.4.2.4). Catalysed by thymidine phosphorylase: TYMP (117028157).
- dTDP => dTMP. dTDP + H2O <=> dTMP + Orthophosphate (R02092, EC 3.6.1.5). Catalysed by apyrase: ENTPD8, ENTPD1, ENTPD3.
- dTTP => dTDP. dTTP + H2O <=> dTDP + Orthophosphate (R02095, EC 3.6.1.5). Catalysed by apyrase: ENTPD8, ENTPD1, ENTPD3.
- dTTP => dTMP. dTTP + H2O <=> dTMP + Diphosphate (R11323, EC 3.6.1.9, 3.6.1.-). Catalysed by ectonucleotide pyrophosphatase/phosphodiesterase family member 1/3: ENPP1 (117018100), ENPP3 (117020880); putative bifunctional nucleoside triphosphate pyrophosphatase / methyltransferase: ASMTL (117035713).
- Adenosine <=> AMP. ATP + Adenosine <=> ADP + AMP (R00185, EC 2.7.1.20). Catalysed by adenosine kinase: ADK (117036095).
- Adenosine <=> Adenine. Adenosine + Orthophosphate <=> Adenine + alpha-D-Ribose 1-phosphate (R01561, EC 2.4.2.1). Catalysed by purine-nucleoside phosphorylase: 117023342, PNP; purine-nucleoside/S-methyl-5'-thioadenosine phosphorylase / adenosine deaminase: LACC1.
- Xanthine => Xanthosine 5'-phosphate. Xanthosine 5'-phosphate + Diphosphate <=> Xanthine + 5-Phospho-alpha-D-ribose 1-diphosphate (R02142, EC 2.4.2.8). Catalysed by hypoxanthine phosphoribosyltransferase: 117026521, 117026831, HPRT1.
- Xanthosine 5'-phosphate => Xanthosine. Xanthosine 5'-phosphate + H2O <=> Xanthosine + Orthophosphate (R02719, EC 3.1.3.5). Catalysed by 5'-nucleotidase: NT5M, NT5C, NT5C1A, NT5C1B, NT5C2; 5'-nucleotidase: NT5E.
- Xanthosine <=> Xanthine. Xanthosine + Orthophosphate <=> Xanthine + alpha-D-Ribose 1-phosphate (R02297, EC 2.4.2.1). Catalysed by purine-nucleoside phosphorylase: 117023342, PNP.
- ATP => ADP. ATP + H2O <=> ADP + Orthophosphate (R00086, EC 3.6.1.15, 3.6.1.5, 3.6.1.-). Catalysed by adenosinetriphosphatase: ENTPD2 (117031480); apyrase: ENTPD8, ENTPD1, ENTPD3; nucleoside-triphosphatase: NTPCR (117018633).
- ATP => AMP. ATP + H2O <=> AMP + Diphosphate (R00087, EC 3.6.1.9). Catalysed by ectonucleotide pyrophosphatase/phosphodiesterase family member 1/3: ENPP1, ENPP3.
- GTP => GDP. GTP + H2O <=> GDP + Orthophosphate (R00335, EC 3.6.1.5). Catalysed by apyrase: ENTPD8, ENTPD1, ENTPD3.
- GTP => GMP. GTP + H2O <=> GMP + Diphosphate (R00426, EC 3.6.1.9). Catalysed by ectonucleotide pyrophosphatase/phosphodiesterase family member 1/3: ENPP1, ENPP3.
- UTP => UDP. UTP + H2O <=> UDP + Orthophosphate (R00159, EC 3.6.1.5). Catalysed by apyrase: ENTPD8, ENTPD1, ENTPD3.
- UTP => UMP. UTP + H2O <=> UMP + Diphosphate (R00662, EC 3.6.1.9, 3.6.1.-). Catalysed by ectonucleotide pyrophosphatase/phosphodiesterase family member 1/3: ENPP1, ENPP3; putative bifunctional nucleoside triphosphate pyrophosphatase / methyltransferase: ASMTL.
- CTP => CMP. CTP + H2O <=> CMP + Diphosphate (R00515, EC 3.6.1.9, 3.6.1.-). Catalysed by ectonucleotide pyrophosphatase/phosphodiesterase family member 1/3: ENPP1, ENPP3; putative bifunctional nucleoside triphosphate pyrophosphatase / methyltransferase: ASMTL.
- CTP => CDP. CTP + H2O <=> CDP + Orthophosphate (R00569, EC 3.6.1.5). Catalysed by apyrase: ENTPD8, ENTPD1, ENTPD3.
- XTP => Xanthosine 5'-phosphate. XTP + H2O <=> Xanthosine 5'-phosphate + Diphosphate (R02720, EC 3.6.1.66). Catalysed by XTP/dITP diphosphohydrolase: ITPA (117015772).
- dIDP <=> dITP. ATP + dIDP <=> ADP + dITP (R03530, EC 2.7.4.6). Catalysed by nucleoside-diphosphate kinase: 117013767, 117013768, NME7, NME3, NME4, NME6; adenylate/nucleoside-diphosphate kinase: AK9.
- dITP => 2'-Deoxyinosine 5'-phosphate. dITP + H2O <=> 2'-Deoxyinosine 5'-phosphate + Diphosphate (R03531, EC 3.6.1.66). Catalysed by XTP/dITP diphosphohydrolase: ITPA.
- 2'-Deoxyinosine 5'-phosphate => Deoxyinosine. 2'-Deoxyinosine 5'-phosphate + H2O <=> Deoxyinosine + Orthophosphate (R12958, EC 3.1.3.5, 3.1.3.89). Catalysed by 5'-nucleotidase: NT5M, NT5C, NT5C1A, NT5C1B, NT5C2; 5'-deoxynucleotidase: HDDC2; 5'-nucleotidase: NT5E.
- Deoxyinosine <=> Hypoxanthine. Deoxyinosine + Orthophosphate <=> Hypoxanthine + 2-Deoxy-D-ribose 1-phosphate (R02748, EC 2.4.2.1). Catalysed by purine-nucleoside phosphorylase: 117023342, PNP.
- dIDP => 2'-Deoxyinosine 5'-phosphate. dIDP + H2O <=> 2'-Deoxyinosine 5'-phosphate + Orthophosphate (R10235, EC 3.6.1.64). Catalysed by U8 snoRNA-decapping enzyme: NUDT16 (117037219).
- ITP => IDP. ITP + H2O <=> IDP + Orthophosphate (R00719, EC 3.6.1.5). Catalysed by apyrase: ENTPD8, ENTPD1, ENTPD3.
- IDP <=> ITP. ATP + IDP <=> ADP + ITP (R00722, EC 2.7.4.6). Catalysed by nucleoside-diphosphate kinase: 117013767, 117013768, NME7, NME3, NME4, NME6; adenylate/nucleoside-diphosphate kinase: AK9.
- IDP => IMP. IDP + H2O <=> IMP + Orthophosphate (R00961, EC 3.6.1.5, 3.6.1.6, 3.6.1.64). Catalysed by apyrase: ENTPD8, ENTPD1, ENTPD3; ectonucleoside triphosphate diphosphohydrolase 5/6: ENTPD6, ENTPD5; ectonucleoside triphosphate diphosphohydrolase 4: ENTPD4; U8 snoRNA-decapping enzyme: NUDT16.
- dAMP <=> dADP. ATP + dAMP <=> ADP + dADP (R01547, EC 2.7.4.3). Catalysed by adenylate kinase: AK7, AK2, AK4, AK5, AK8, AK1, 117037622; adenylate kinase: AK6; adenylate/nucleoside-diphosphate kinase: AK9.
- dAMP => Deoxyadenosine. dAMP + H2O <=> Deoxyadenosine + Orthophosphate (R02088, EC 3.1.3.5, 3.1.3.89). Catalysed by 5'-nucleotidase: NT5M, NT5C, NT5C1A, NT5C1B, NT5C2; 5'-deoxynucleotidase: HDDC2; 5'-nucleotidase: NT5E.
- Deoxyadenosine => dAMP. ATP + Deoxyadenosine <=> ADP + dAMP (R02089, EC 2.7.1.76). Catalysed by deoxycitidine/deoxyadenosine/deoxyguanosine kinase: DCK.
- Deoxyadenosine => Deoxyinosine. Deoxyadenosine + H2O <=> Deoxyinosine + Ammonia (R02556, EC 3.5.4.4). Catalysed by adenosine deaminase: ADA; adenosine deaminase CECR1: ADA2.
- Deoxyadenosine <=> Adenine. Deoxyadenosine + Orthophosphate <=> Adenine + 2-Deoxy-D-ribose 1-phosphate (R02557, EC 2.4.2.1). Catalysed by purine-nucleoside phosphorylase: 117023342, PNP.

The pathway described above: Nucleotide metabolism - Rhinolophus ferrumequinum (greater horseshoe bat)
KEGG pathway rfq01232
Class: Pathway map

## Modules complete in this genome
- Adenine ribonucleotide biosynthesis, IMP => ADP,ATP (M00049)
- Guanine ribonucleotide biosynthesis, IMP => GDP,GTP (M00050)
- Pyrimidine ribonucleotide biosynthesis, UMP => UDP/UTP,CDP/CTP (M00052)
- Deoxyribonucleotide biosynthesis, ADP/GDP/CDP/UDP => dATP/dGTP/dCTP/dUTP (M00053)
- Pyrimidine deoxyribonucleotide biosynthesis, UDP => dTTP (M00938)
- Guanine ribonucleotide degradation, GMP => Urate (M00959)
- Adenine ribonucleotide degradation, AMP => Urate (M00958)
